One subsystem of Lactobacillus reuteri strain KLR1001 (Tjmoutinho/Lactobacillus), a genome-scale metabolic model of Limosilactobacillus reuteri: 3 reactions and 3 genes.
The model file names no subsystems; reactions are grouped by the subsystem or pathway that their identifiers have in BiGG, VMH, KEGG or MetaCyc, so a group may be only a fragment of its pathway.

- NAD + 4-Hydroxy-5-phenyltetrahydro-1,3-oxazin-2-one ⇌ NADH + H+ + 5-Phenyl-1,3-oxazinane-2,4-dione in the cytosol. 4-hydroxy-5-phenyltetrahydro-1,3-oxazin-2-one:NAD+ oxidoreductase (EC 1.1.1.1), encoded by 1598_._292_._peg_._1508 or 1598_._292_._peg_._1547 or 1598_._292_._peg_._847.
- NADH + H+ + Aldophosphamide ⇌ NAD + Alcophosphamide in the cytosol. alcophosphamide:NAD+ oxidoreductase (EC 1.1.1.1), encoded by 1598_._292_._peg_._1508 or 1598_._292_._peg_._1547 or 1598_._292_._peg_._847.
- NAD + 2-Phenyl-1,3-propanediol monocarbamate ⇌ NADH + H+ + 3-Carbamoyl-2-phenylpropionaldehyde in the cytosol. 2-phenyl-1,3-propanediol monocarbamate:NAD+ oxidoreductase (EC 1.1.1.1), encoded by 1598_._292_._peg_._1508 or 1598_._292_._peg_._1547 or 1598_._292_._peg_._847.

Subsystem: Drug metabolism - cytochrome P450